One subsystem of Cecum.out.p_ctg.gfa.seq.fa.len.circular.fa.120 (ParkinsonLab/ChickenGIT_modeling), a genome-scale metabolic model of an organism or community that the file does not name: 25 reactions and 1 gene.

reaction | equation | compartment | EC | gene rule | PMID
2,5-dioxopentanoate:NADP+ 5-oxidoreductase | H2O + NADP + 2,5-Dioxopentanoate <=> 2 H+ + NADPH + 2-Oxoglutarate | cytosol | 1.2.1.3, 1.1.1.70 | Cecum_out_p_ctg_gfa_seq_fa_len_circular__975947_978526 | -
Acetaldehyde:NAD+ oxidoreductase | H2O + NAD + Acetaldehyde => 2 H+ + NADH + Acetate | cytosol | 1.2.1.3, 1.1.1.70 | Cecum_out_p_ctg_gfa_seq_fa_len_circular__975947_978526 | -
3-aminopropanal:NAD+ oxidoreductase | 2 H+ + NADH + beta-Alanine <=> H2O + NAD + 3-Aminopropanal | cytosol | 1.2.1.3, 1.1.1.70 | Cecum_out_p_ctg_gfa_seq_fa_len_circular__975947_978526 | -
D-Glyceraldehyde:NAD+ oxidoreductase | H2O + NAD + D-Glyceraldehyde => 2 H+ + NADH + Glycerate | cytosol | 1.2.1.3, 1.1.1.70 | Cecum_out_p_ctg_gfa_seq_fa_len_circular__975947_978526 | -
4-Aminobutyraldehyde:NAD+ oxidoreductase | H2O + NADP + 4-Aminobutanal => 2 H+ + NADPH + GABA | cytosol | 1.2.1.3, 1.1.1.70 | Cecum_out_p_ctg_gfa_seq_fa_len_circular__975947_978526 | -
4-aminobutanal:NAD+ 1-oxidoreductase | H2O + NAD + 4-Aminobutanal => 2 H+ + NADH + GABA | cytosol | 1.2.1.3, 1.1.1.70 | Cecum_out_p_ctg_gfa_seq_fa_len_circular__975947_978526 | -
Indole-3-acetaldehyde:NAD+ oxidoreductase | H2O + NAD + Indoleacetaldehyde <=> 2 H+ + NADH + Indoleacetate | cytosol | 1.2.1.3, 1.1.1.70 | Cecum_out_p_ctg_gfa_seq_fa_len_circular__975947_978526 | -
2-Propyn-1-al:NAD+ oxidoreductase | H2O + NAD + 2-Propyn-1-al <=> 2 H+ + NADH + Propynoate | cytosol | 1.2.1.3, 1.1.1.70 | Cecum_out_p_ctg_gfa_seq_fa_len_circular__975947_978526 | -
D-Glucuronolactone:NAD+ oxidoreductase | 2 H2O + NAD + Glucurone => 3 H+ + NADH + D-Glucarate | cytosol | 1.2.1.3, 1.1.1.70 | Cecum_out_p_ctg_gfa_seq_fa_len_circular__975947_978526 | -
4-Trimethylammoniobutanal:NAD+ 1-oxidoreductase | H2O + NAD + 4-Trimethylammoniobutanal <=> 2 H+ + NADH + gamma-butyrobetaine | cytosol | 1.2.1.3, 1.1.1.70 | Cecum_out_p_ctg_gfa_seq_fa_len_circular__975947_978526 | -
3,4-Dihydroxyphenylacetaldehyde:NAD+ oxidoreductase | H2O + NAD + Protocatechuatealdehyde <=> 2 H+ + NADH + Homoprotocatechuate | cytosol | 1.2.1.3, 1.1.1.70 | Cecum_out_p_ctg_gfa_seq_fa_len_circular__975947_978526 | -
(S)-Methylmalonate semialdehyde:NAD+ oxidoreductase | H2O + NAD + 3-Oxo-2-methylpropanoate <=> 2 H+ + NADH + Methylmalonate | cytosol | 1.2.1.3, 1.1.1.70 | Cecum_out_p_ctg_gfa_seq_fa_len_circular__975947_978526 | -
Imidazole acetaldehyde:NAD+ oxidoreductase | H2O + NAD + Imidazole acetaldehyde <=> 2 H+ + NADH + 4-Imidazoleacetate | cytosol | 1.2.1.3, 1.1.1.70 | Cecum_out_p_ctg_gfa_seq_fa_len_circular__975947_978526 | -
3alpha,7alpha-Dihydroxy-5beta-cholestan-26-al:NAD+ oxidoreductase | H2O + NAD + 3alpha,7alpha-Dihydroxy-5beta-cholestan-26-al <=> 2 H+ + NADH + 3alpha,7alpha-Dihydroxy-5beta-cholestanate | cytosol | 1.2.1.3, 1.1.1.70 | Cecum_out_p_ctg_gfa_seq_fa_len_circular__975947_978526 | -
3,4-Dihydroxymandelaldehyde:NAD+ oxidoreductase | H2O + NAD + 3,4-Dihydroxymandelaldehyde <=> 2 H+ + NADH + Dihydroxymandelic acid | cytosol | 1.2.1.3, 1.1.1.70 | Cecum_out_p_ctg_gfa_seq_fa_len_circular__975947_978526 | -
3-Methoxy-4-hydroxyphenylglycolaldehyde:NAD+ oxidoreductase | H2O + NAD + 3-Methoxy-4-hydroxyphenylglycolaldehyde <=> 2 H+ + NADH + Vanillylmandelic acid | cytosol | 1.2.1.3, 1.1.1.70 | Cecum_out_p_ctg_gfa_seq_fa_len_circular__975947_978526 | -
5-Hydroxyindoleacetaldehyde:NAD+ oxidoreductase | H2O + NAD + 5-Hydroxyindoleacetaldehyde <=> 2 H+ + NADH + 5-Hydroxyindoleacetate | cytosol | 1.2.1.3, 1.1.1.70 | Cecum_out_p_ctg_gfa_seq_fa_len_circular__975947_978526 | -
N4-Acetylaminobutanal:NAD+ oxidoreductase | H2O + NAD + N4-Acetylaminobutanal <=> 2 H+ + NADH + 4-Acetamidobutanoate | cytosol | 1.2.1.3, 1.1.1.70 | Cecum_out_p_ctg_gfa_seq_fa_len_circular__975947_978526 | -
Chloroacetaldehyde:NAD+ oxidoreductase | H2O + NAD + 2-Chloroethanal <=> 2 H+ + NADH + Chloroacetic acid | cytosol | 1.2.1.3, 1.1.1.70 | Cecum_out_p_ctg_gfa_seq_fa_len_circular__975947_978526 | -
Aldehyde:NAD+ oxidoreductase | H2O + NAD + Perillaldehyde <=> 2 H+ + NADH + Perillic acid | cytosol | 1.2.1.3, 1.1.1.70 | Cecum_out_p_ctg_gfa_seq_fa_len_circular__975947_978526 | -
1-octanal dehydrogenase (NAD+) | H2O + NAD + octanal <=> 2 H+ + NADH + octanoate | cytosol | 1.2.1.3, 1.1.1.70 | Cecum_out_p_ctg_gfa_seq_fa_len_circular__975947_978526 | -
fatty aldehyde dehydrogenase | H2O + NAD + 1-Octanal <=> 2 H+ + NADH + octanoate | cytosol | 1.2.1.3, 1.1.1.70 | Cecum_out_p_ctg_gfa_seq_fa_len_circular__975947_978526 | -
aldehyde dehydrogenase, putative / antiquitin, putative | H2O + Acetaldehyde + NADP => 2 H+ + Acetate + NADPH | cytosol | 1.2.1.3, 1.1.1.70 | Cecum_out_p_ctg_gfa_seq_fa_len_circular__975947_978526 | -
3-Butyn-1-al:NAD+ oxidoreductase | H2O + NAD + 3-Butyn-1-al <=> 2 H+ + NADH + 3-Butynoate | cytosol | 1.2.1.3, 1.1.1.70 | Cecum_out_p_ctg_gfa_seq_fa_len_circular__975947_978526 | -
ALDEHYDE DEHYDROGENASE | H2O + NAD + 2-Oxopropanal => 2 H+ + Pyruvate + NADH | cytosol | 1.2.1.3, 1.1.1.70 | Cecum_out_p_ctg_gfa_seq_fa_len_circular__975947_978526 | -

Subsystem: limonene degradation IV (anaerobic)